Pathway: Terpenoid backbone biosynthesis - Staphylococcus epidermidis ATCC 12228
KEGG pathway sep00900
Organism: Staphylococcus epidermidis ATCC 12228 (Prokaryotes > Bacteria > Bacilli > Staphylococcus)
Genes are placed on KEGG's reference pathway by orthology. The organism may not use every step.
Class: Metabolism > Metabolism of terpenoids and polyketides

Terpenoids, also known as isoprenoids, are a large class of natural products consisting of isoprene (C5) units. There are two biosynthetic pathways, the mevalonate pathway and the non-mevalonate pathway or the MEP/DOXP pathway, for the terpenoid building blocks: isopentenyl diphosphate (IPP) and dimethylallyl diphosphate (DMAPP). The action of prenyltransferases then generates higher-order building blocks: geranyl diphosphate (GPP), farsenyl diphosphate (FPP), and geranylgeranyl diphosphate (GGPP), which are the precursors of monoterpenoids (C10), sesquiterpenoids (C15), and diterpenoids (C20), respectively. Condensation of these building blocks gives rise to the precursors of sterols (C30) and carotenoids (C40). The MEP/DOXP pathway is absent in higher animals and fungi, but in green plants the MEP/DOXP and mevalonate pathways co-exist in separate cellular compartments. The MEP/DOXP pathway, operating in the plastids, is responsible for the formation of essential oil monoterpenes and linalyl acetate, some sesquiterpenes, diterpenes, and carotenoids and phytol. The mevalonate pathway, operating in the cytosol, gives rise to triterpenes, sterols, and most sesquiterpenes.

## C10-C20 isoprenoid biosynthesis, bacteria (module M00364, complete in this genome)
1. Dimethylallyl diphosphate + Isopentenyl diphosphate => Geranyl diphosphate. Dimethylallyl diphosphate + Isopentenyl diphosphate <=> Diphosphate + Geranyl diphosphate (R01658, EC 2.5.1.1). Catalysed by geranylgeranyl diphosphate synthase, type II: SE_1202.
2. Geranyl diphosphate + Isopentenyl diphosphate => trans,trans-Farnesyl diphosphate. Geranyl diphosphate + Isopentenyl diphosphate <=> Diphosphate + trans,trans-Farnesyl diphosphate (R02003, EC 2.5.1.10). Catalysed by geranylgeranyl diphosphate synthase, type II: SE_1202.
3. trans,trans-Farnesyl diphosphate + Isopentenyl diphosphate => Geranylgeranyl diphosphate. trans,trans-Farnesyl diphosphate + Isopentenyl diphosphate <=> Diphosphate + Geranylgeranyl diphosphate (R02061, EC 2.5.1.29). Catalysed by geranylgeranyl diphosphate synthase, type II: SE_1202.

## C5 isoprenoid biosynthesis, mevalonate pathway (module M00095, partly present)
1. Acetyl-CoA <=> Acetoacetyl-CoA. 2 Acetyl-CoA <=> CoA + Acetoacetyl-CoA (R00238, EC 2.3.1.9). Catalysed by acetyl-CoA C-acetyltransferase: SE_2384, SE_0346.
2. Acetoacetyl-CoA + Acetyl-CoA => (S)-3-Hydroxy-3-methylglutaryl-CoA. (S)-3-Hydroxy-3-methylglutaryl-CoA + CoA <=> Acetyl-CoA + H2O + Acetoacetyl-CoA (R01978, EC 2.3.3.10). Catalysed by hydroxymethylglutaryl-CoA synthase: SE_2110.
3. (S)-3-Hydroxy-3-methylglutaryl-CoA => (R)-Mevalonate. Reaction R02082. No gene is listed for this step.
4. (R)-Mevalonate => (R)-5-Phosphomevalonate. ATP + (R)-Mevalonate <=> ADP + (R)-5-Phosphomevalonate (R02245, EC 2.7.1.36). Catalysed by mevalonate kinase: SE_0361.
5. (R)-5-Phosphomevalonate => (R)-5-Diphosphomevalonate. ATP + (R)-5-Phosphomevalonate <=> ADP + (R)-5-Diphosphomevalonate (R03245, EC 2.7.4.2). Catalysed by phosphomevalonate kinase: SE_0363.
6. (R)-5-Diphosphomevalonate => Isopentenyl diphosphate. ATP + (R)-5-Diphosphomevalonate <=> ADP + Orthophosphate + Isopentenyl diphosphate + CO2 (R01121, EC 4.1.1.33). Catalysed by diphosphomevalonate decarboxylase: SE_0362.
7. Isopentenyl diphosphate <=> Dimethylallyl diphosphate (R01123, EC 5.3.3.2). Catalysed by isopentenyl-diphosphate Delta-isomerase: SE_1925.

## Further reactions
* (S)-3-Hydroxy-3-methylglutaryl-CoA <=> (R)-Mevalonate. (R)-Mevalonate + CoA + 2 NAD+ <=> (S)-3-Hydroxy-3-methylglutaryl-CoA + 2 NADH + 2 H+ (R02081, EC 1.1.1.88). Catalysed by hydroxymethylglutaryl-CoA reductase: SE_2109.
* 4-(Cytidine 5'-diphospho)-2-C-methyl-D-erythritol => 2-Phospho-4-(cytidine 5'-diphospho)-2-C-methyl-D-erythritol. 4-(Cytidine 5'-diphospho)-2-C-methyl-D-erythritol + ATP <=> 2-Phospho-4-(cytidine 5'-diphospho)-2-C-methyl-D-erythritol + ADP (R05634, EC 2.7.1.148). Catalysed by 4-diphosphocytidyl-2-C-methyl-D-erythritol kinase: SE_2288.
* trans,trans-Farnesyl diphosphate => di-trans,poly-cis-Undecaprenyl diphosphate. trans,trans-Farnesyl diphosphate + 8 Isopentenyl diphosphate <=> di-trans,poly-cis-Undecaprenyl diphosphate + 8 Diphosphate (R06447, EC 2.5.1.31). Catalysed by undecaprenyl diphosphate synthase: SE_0936.
* trans,trans-Farnesyl diphosphate => all-trans-Heptaprenyl diphosphate. trans,trans-Farnesyl diphosphate + 4 Isopentenyl diphosphate <=> all-trans-Heptaprenyl diphosphate + 4 Diphosphate (R09247, EC 2.5.1.30). Catalysed by heptaprenyl diphosphate synthase component 1: SE_1159; heptaprenyl diphosphate synthase component 2: SE_1157.

## Modules complete in this genome
* C10-C20 isoprenoid biosynthesis, bacteria (M00364)
